One subsystem of eciML1515_PRESTO (HanhanXioyoge/ECOMAP), a genome-scale metabolic model of Escherichia coli str. K-12 substr. MG1655: 242 reactions and 166 genes (part 1 of 2).
The model file names no subsystems; reactions are grouped by the subsystem or pathway that their identifiers have in BiGG, VMH, KEGG or MetaCyc, so a group may be only a fragment of its pathway.

reaction | equation | compartment | EC | gene rule | PMID
2-Dehydro-L-gulonate reductase to gluconate (NADH) | 2-Dehydro-L-gulonate + H+ + NADH + 1.29371e-05 prot_P37666 → D-Gluconate + NAD+ | cytosol | - | ghrB [b3553] | -
2-Dehydro-L-gulonate reductase to gluconate (NADPH) | 2-Dehydro-L-gulonate + H+ + NADPH + 1.29371e-05 prot_P37666 → D-Gluconate + NADP+ | cytosol | - | ghrB [b3553] | -
2-dehydro-L-gulonate reductase (NADH) | 2-Dehydro-L-gulonate + H+ + NADH + 1.29371e-05 prot_P37666 → L-Idonate + NAD+ | cytosol | - | ghrB [b3553] | -
L-idonate 5-dehydrogenase (reversible) | L-Idonate + NAD+ + 0.0807508 prot_P39346 → 5-Dehydro-D-gluconate + H+ + NADH | cytosol | 1.1.1.264, 1.1.1.366 | idnD [b4267] | -
5-dehydro-D-gluconate reductase | 5-Dehydro-D-gluconate + H+ + NADPH + 0.0208811 prot_P0A9P9 → D-Gluconate + NADP+ | cytosol | 1.1.1.69 | idnO [b4266] | -
L-idonate 5-dehydrogenase | 5-Dehydro-D-gluconate + H+ + NADH + 0.0807508 prot_P39346 → L-Idonate + NAD+ | cytosol | 1.1.1.264, 1.1.1.366 | idnD [b4267] | -
L-indonate 5-dehydrogenase (NADP) | 5-Dehydro-D-gluconate + H+ + NADPH + 0.0807508 prot_P39346 → L-Idonate + NADP+ | cytosol | 1.1.1.264 | idnD [b4267] | -
2-dehydro-L-gulonate reductase (NADPH) | 2-Dehydro-L-gulonate + H+ + NADPH + 1.29371e-05 prot_P37666 → L-Idonate + NADP+ | cytosol | - | ghrB [b3553] | -
2-hydroxycyclohepta-1,4,6-triene-1-carboxyl-CoA thioesterase | 2-hydroxycyclohepta-1,4,6-triene-1-carboxyl-CoA + H2O + 0.259154 prot_P77181 → 2-hydroxycyclohepta-1,4,6-triene-1-carboxylate + CoA | cytosol | - | paaY [b1400] | -
3-hydroxycinnamate hydroxylase | 3-hydroxycinnamic acid + H+ + NADH + O2 + 7.44188 prot_P77397 → 2,3-dihydroxicinnamic acid + H2O + NAD+ | cytosol | 1.14.13.127 | mhpA [b0347] | -
2,3-dihydroxycinnamate 1,2-dioxygenase | 2,3-dihydroxicinnamic acid + O2 + 0.327548 prot_P0ABR9 → H+ + 2-hydroxy-6-ketononatrienedioate | cytosol | 1.13.11.16 | mhpB [b0348] | -
2-hydroxy-6-ketononotrienedioate hydrolase | H2O + 2-hydroxy-6-ketononatrienedioate + 4.43569 prot_P77044 → Fumarate + H+ + 2-Oxopent-4-enoate | cytosol | 3.7.1.14 | mhpC [b0349] | -
2-oxopent-4-enoate hydratase | H2O + 2-Oxopent-4-enoate + 0.0319636 prot_P77608 → 4-Hydroxy-2-oxopentanoate | cytosol | 4.2.1.80 | mhpD [b0350] | -
4-hydroxy-2-oxopentanoate aldolase | 4-Hydroxy-2-oxopentanoate + 0.0282661 prot_P51020 → Acetaldehyde + Pyruvate | cytosol | 4.1.3.39, 4.1.2.n4 | mhpE [b0352] | -
2-dehydro-3-deoxy-6-phosphogalactonate aldolase (reversible) | Glyceraldehyde 3-phosphate + Pyruvate + 2.37678 prot_Q6BF16 → 2-Dehydro-3-deoxy-D-galactonate 6-phosphate | cytosol | 4.1.2.21, 4.1.2.55 | dgoA [b4477] | -
2-dehydro-3-deoxy-6-phosphogalactonate aldolase | 2-Dehydro-3-deoxy-D-galactonate 6-phosphate + 2.37678 prot_Q6BF16 → Glyceraldehyde 3-phosphate + Pyruvate | cytosol | 4.1.2.21, 4.1.2.55 | dgoA [b4477] | -
Glyceraldehyde-3-phosphate phosphatase | Glyceraldehyde 3-phosphate + H2O + 0.351563 prot_P77247 → D-Glyceraldehyde + Phosphate | cytosol | - | hxpB [b1727] | -
2-keto-3-deoxy-L-rhamnonate aldolase (reversible) | L-Lactaldehyde + Pyruvate + 0.0179692 prot_P76469 → 2-dehydro-3-deoxy-L-rhamnonate | cytosol | - | yfaU [b2245] | -
2-keto-3-deoxy-L-rhamnonate aldolase | 2-dehydro-3-deoxy-L-rhamnonate + 0.0179692 prot_P76469 → L-Lactaldehyde + Pyruvate | cytosol | - | yfaU [b2245] | -
Lactaldehyde dehydrogenase | H2O + L-Lactaldehyde + NAD+ + 0.019068 prot_P25553 → 2 H+ + L-Lactate + NADH | cytosol | 1.2.1.22 | aldA [b1415] | -
Lacaldehyde reductase (S-propane-1,2-diol forming) | H+ + L-Lactaldehyde + NADH + 0.119023 prot_P0A9S1 → (S)-Propane-1,2-diol + NAD+ | cytosol | 1.1.1.77 | fucO [b2799] | -
Lacaldehyde reductase (S-propane-1,2-diol forming) (reversible) | (S)-Propane-1,2-diol + NAD+ + 0.119023 prot_P0A9S1 → H+ + L-Lactaldehyde + NADH | cytosol | 1.1.1.77 | fucO [b2799] | -
Lacaldehyde reductase (S-propane-1,2-diol forming) | H+ + L-Lactaldehyde + NADPH + 0.168791 prot_P75691 → (S)-Propane-1,2-diol + NADP+ | cytosol | - | yahK [b0325] | -
Rhamnulose-1-phosphate aldolase (reversible) | Dihydroxyacetone phosphate + L-Lactaldehyde + 0.920177 prot_P32169 → L-Rhamnulose 1-phosphate | cytosol | 4.1.2.19 | rhaD [b3902] | -
Rhamnulose-1-phosphate aldolase | L-Rhamnulose 1-phosphate + 0.218632 prot_P32169 → Dihydroxyacetone phosphate + L-Lactaldehyde | cytosol | 4.1.2.19 | rhaD [b3902] | -
Alkaline phosphatase | Dihydroxyacetone phosphate + H2O + 5.28864 prot_P77475 → Dihydroxyacetone + Phosphate | cytosol | 3.1.3.2, 3.1.3.1 | yqaB [b2690] | -
Dihydroxyacetone phosphotransferase | Dihydroxyacetone + Phosphoenolpyruvate + 0.0151298 prot_P37349 + 0.00665548 prot_P76014 + 0.011238 prot_P76015 + 0.00268166 prot_P0AA04 + 0.0186919 prot_P08839 → Dihydroxyacetone phosphate + Pyruvate | cytosol | 2.7.1.121 | dhaK [b1200] and dhaM [b1198] and ptsI [b2416] and ptsH [b2415] and dhaL [b1199] | -
Glycerol-3-phosphate dehydrogenase (NADP) (reversible) | Dihydroxyacetone phosphate + H+ + NADPH + 0.170762 prot_P0A6S7 → Glycerol 3-phosphate + NADP+ | cytosol | 1.1.1.94 | gpsA [b3608] | -
Glycerol-3-phosphate dehydrogenase (NADP) | Glycerol 3-phosphate + NADP+ + 0.170762 prot_P0A6S7 → Dihydroxyacetone phosphate + H+ + NADPH | cytosol | 1.1.1.94 | gpsA [b3608] | -
Methylisocitrate lyase (reversible) | Pyruvate + Succinate + 0.46981 prot_P77541 → Methylisocitrate | cytosol | 4.1.3.30 | prpB [b0331] | -
Methylisocitrate lyase | Methylisocitrate + 0.46981 prot_P77541 → Pyruvate + Succinate | cytosol | 4.1.3.30 | prpB [b0331] | -
Propanoyl-CoA: succinate CoA-transferase | Propanoyl-CoA + Succinate + 1.0529 prot_P52043 → Propionate (n-C3:0) + Succinyl-CoA | cytosol | 2.8.3.1 | scpC [b2920] | -
Propionate kinase (reversible) | ATP + Propionate (n-C3:0) + 0.100426 prot_P11868 → ADP + Propanoyl phosphate | cytosol | 2.7.2.15 | tdcD [b3115] | -
Propionate kinase | ADP + Propanoyl phosphate + 0.145454 prot_P11868 → ATP + Propionate (n-C3:0) | cytosol | 2.7.2.15 | tdcD [b3115] | -
Methylmalonyl-CoA mutase | Succinyl-CoA + 0.450642 prot_P27253 → (S)-Methylmalonyl-CoA | cytosol | - | scpA [b2917] | -
Methylmalonyl-CoA decarboxylase | H+ + (S)-Methylmalonyl-CoA + 0.0600267 prot_P52045 → CO2 + Propanoyl-CoA | cytosol | 4.1.1.9, 4.1.1.41 | scpB [b2919] | -
2-methylcitrate synthase | H2O + Oxaloacetate + Propanoyl-CoA + 0.520556 prot_P31660 → 2-Methylcitrate + CoA + H+ | cytosol | 2.3.3.5 | prpC [b0333] | -
2-methylcitrate dehydratase | 2-Methylcitrate + 20.8148 prot_P77243 → Cis-2-Methylaconitate + H2O | cytosol | 4.2.1.79 | prpD [b0334] | -
2-methylisocitrate dehydratase | Cis-2-Methylaconitate + H2O + 16.9805 prot_P36683 → Methylisocitrate | cytosol | 4.2.1.99 | acnB [b0118] | -
2-methylisocitrate dehydratase (reversible) | Methylisocitrate + 8.65722 prot_P36683 → Cis-2-Methylaconitate + H2O | cytosol | 4.2.1.99 | acnB [b0118] | -
Propanoyl-CoA:NADP+ 2-oxidoreductase | NADP+ + Propanoyl-CoA + 0.140086 prot_P26646 → H+ + NADPH + Propenoyl-CoA | cytosol | 1.3.1.-, 1.3.1.84 | yhdH [b3253] | -
Propanoyl-CoA:NADP+ 2-oxidoreductase (reversible) | H+ + NADPH + Propenoyl-CoA + 0.136103 prot_P26646 → NADP+ + Propanoyl-CoA | cytosol | 1.3.1.-, 1.3.1.84 | yhdH [b3253] | -
Phosphate acetyltransferase | Phosphate + Propanoyl-CoA + 0.0142911 prot_P0A9M8 → CoA + Propanoyl phosphate | cytosol | 2.3.1.8, 2.3.1.222 | pta [b2297] | -
L-rhamnonate dehydratase (reversible) | H2O + 2-dehydro-3-deoxy-L-rhamnonate + 0.249189 prot_P77215 → L-rhamnonate | cytosol | - | rhmD [b2247] | -
L-rhamnonate dehydratase | L-rhamnonate + 0.249189 prot_P77215 → H2O + 2-dehydro-3-deoxy-L-rhamnonate | cytosol | - | rhmD [b2247] | -
3-(3-hydroxy-phenyl)propionate hydroxylase | 3-(3-hydroxy-phenyl)propionate + H+ + NADH + O2 + 7.15637 prot_P77397 → 3-(2,3-Dihydroxyphenyl)propanoate + H2O + NAD+ | cytosol | 1.14.13.127 | mhpA [b0347] | -
2,3-dihydroxypheylpropionate 1,2-dioxygenase | 3-(2,3-Dihydroxyphenyl)propanoate + O2 + 0.27316 prot_P0ABR9 → H+ + 2-Hydroxy-6-oxonona-2,4-diene-1,9-dioate | cytosol | 1.13.11.16 | mhpB [b0348] | -
2-hydroxy-6-ketonona-2,4-dienedioic acid hydrolase | H2O + 2-Hydroxy-6-oxonona-2,4-diene-1,9-dioate + 4.43569 prot_P77044 → H+ + 2-Oxopent-4-enoate + Succinate | cytosol | 3.7.1.14 | mhpC [b0349] | -
Alpha-amylase | 1,4-alpha-D-glucan + 0.00336176 prot_P26612 → Maltohexaose | cytosol | - | amyA [b1927] | -
Amylomaltase (maltohexaose) | Maltose + Maltohexaose + 0.0717315 prot_P15977 → D-Glucose + Maltoheptaose | cytosol | 2.4.1.25 | malQ [b3416] | -
D-glucose O-acetyltransferase | Acetyl-CoA + D-Glucose + 0.337634 prot_P77791 → 6-Acetyl-D-glucose + CoA | cytosol | 2.3.1.79 | maa [b0459] | -
D-glucose O-acetyltransferase (reversible) | 6-Acetyl-D-glucose + CoA + 0.337634 prot_P77791 → Acetyl-CoA + D-Glucose | cytosol | 2.3.1.79 | maa [b0459] | -
Acetyl-CoA:butyrate-CoA transferase | Acetyl-CoA + Butyrate (n-C4:0) + 0.0225345 prot_P76458 + 0.0219923 prot_P76459 → Acetate + Butanoyl-CoA | cytosol | 2.8.3.8 | atoA [b2222] and atoD [b2221] | -
Acetyl-CoA:hexanoate-CoA transferase | Acetyl-CoA + Hexanoate (n-C6:0) + 0.0225345 prot_P76458 + 0.0219923 prot_P76459 → Acetate + Hexanoyl-CoA (n-C6:0CoA) | cytosol | 2.8.3.8 | atoA [b2222] and atoD [b2221] | -
Maltose O-acetyltransferase | Acetyl-CoA + Maltose + 0.337634 prot_P77791 → Acetyl-maltose + CoA | cytosol | 2.3.1.79 | maa [b0459] | -
Maltose O-acetyltransferase (reversible) | Acetyl-maltose + CoA + 0.337634 prot_P77791 → Acetyl-CoA + Maltose | cytosol | 2.3.1.79 | maa [b0459] | -
Amylomaltase (maltotriose) | Maltose + Maltotriose + 0.0243919 prot_P15977 → D-Glucose + Maltotetraose | cytosol | 2.4.1.25 | malQ [b3416] | -
Xylose isomerase | D-Glucose + 2.76344 prot_P00944 → D-Fructose | cytosol | 5.3.1.5 | xylA [b3565] | -
Hexokinase (D-fructose:ATP) | ATP + D-Fructose + 0.644841 prot_P23917 → ADP + D-Fructose 6-phosphate + H+ | cytosol | 2.7.1.1, 2.7.1.4 | mak [b0394] | -
Allulose 6-phosphate epimerase (reversible) | D-Fructose 6-phosphate + 0.370974 prot_P32719 → Allulose 6-phosphate | cytosol | 5.1.3.- | alsE [b4085] | -
Allose 6-phosphate isomerase (reversible) | Allulose 6-phosphate + 0.00212606 prot_P37351 → D-Allose 6-phosphate | cytosol | 5.3.1.6 | rpiB [b4090] | -
Allose 6-phosphate isomerase | D-Allose 6-phosphate + 0.731922 prot_P37351 → Allulose 6-phosphate | cytosol | 5.3.1.6 | rpiB [b4090] | -
Allulose 6-phosphate epimerase | Allulose 6-phosphate + 0.720937 prot_P32719 → D-Fructose 6-phosphate | cytosol | 5.1.3.- | alsE [b4085] | -
Mannitol-1-phosphate 5-dehydrogenase (reversible) | D-Fructose 6-phosphate + H+ + NADH + 0.086572 prot_P09424 → D-Mannitol 1-phosphate + NAD+ | cytosol | 1.1.1.17 | mtlD [b3600] | -
Mannitol-1-phosphate 5-dehydrogenase | D-Mannitol 1-phosphate + NAD+ + 1.07807 prot_P09424 → D-Fructose 6-phosphate + H+ + NADH | cytosol | 1.1.1.17 | mtlD [b3600] | -
Mannose-6-phosphate isomerase (reversible) | D-Fructose 6-phosphate + 0.00216912 prot_P00946 → D-Mannose 6-phosphate | cytosol | 5.3.1.8 | manA [b1613] | -
Mannose-6-phosphate isomerase | D-Mannose 6-phosphate + 0.000505426 prot_P00946 → D-Fructose 6-phosphate | cytosol | 5.3.1.8 | manA [b1613] | -
Sorbitol-6-phosphate dehydrogenase (reversible) | D-Fructose 6-phosphate + H+ + NADH + 0.0220465 prot_P05707 → NAD+ + D-Sorbitol 6-phosphate | cytosol | 1.1.1.140 | srlD [b2705] | -
Sorbitol-6-phosphate dehydrogenase | NAD+ + D-Sorbitol 6-phosphate + 0.0220465 prot_P05707 → D-Fructose 6-phosphate + H+ + NADH | cytosol | 1.1.1.140 | srlD [b2705] | -
Phosphomannomutase (reversible) | D-Mannose 6-phosphate + 0.10391 prot_P24175 → D-Mannose 1-phosphate | cytosol | 5.4.2.8 | cpsG [b2048] | -
Phosphomannomutase | D-Mannose 1-phosphate + 3.1858 prot_P24175 → D-Mannose 6-phosphate | cytosol | 5.4.2.8 | cpsG [b2048] | -
Xylose isomerase (reversible) | D-Fructose + 2.76344 prot_P00944 → D-Glucose | cytosol | 5.3.1.5 | xylA [b3565] | -
Amylomaltase (maltotetraose) | Maltose + Maltotetraose + 0.0513092 prot_P15977 → D-Glucose + Maltopentaose | cytosol | 2.4.1.25 | malQ [b3416] | -
Amylomaltase (maltopentaose) | Maltose + Maltopentaose + 0.0662808 prot_P15977 → D-Glucose + Maltohexaose | cytosol | 2.4.1.25 | malQ [b3416] | -
Maltodextrin glucosidase (maltohexaose) | H2O + Maltohexaose + 0.0219429 prot_P21517 → D-Glucose + Maltopentaose | cytosol | 3.2.1.20 | malZ [b0403] | -
Maltodextrin glucosidase (maltopentaose) | H2O + Maltopentaose + 0.0236766 prot_P21517 → D-Glucose + Maltotetraose | cytosol | 3.2.1.20, 3.2.1.74 | malZ [b0403] | -
Maltodextrin glucosidase (maltotetraose) | H2O + Maltotetraose + 0.036391 prot_P21517 → D-Glucose + Maltotriose | cytosol | - | malZ [b0403] | -
Maltodextrin glucosidase (maltotriose) | H2O + Maltotriose + 0.0192938 prot_P21517 → D-Glucose + Maltose | cytosol | 3.2.1.20 | malZ [b0403] | -
Maltodextrin phosphorylase (maltopentaose) (reversible) | D-Glucose 1-phosphate + Maltotetraose + 0.661711 prot_P00490 → Maltopentaose + Phosphate | cytosol | 2.4.1.1 | malP [b3417] | -
Maltodextrin phosphorylase (maltopentaose) | Maltopentaose + Phosphate + 0.497921 prot_P00490 → D-Glucose 1-phosphate + Maltotetraose | cytosol | 2.4.1.1 | malP [b3417] | -
Maltodextrin phosphorylase (maltohexaose) (reversible) | D-Glucose 1-phosphate + Maltopentaose + 0.743935 prot_P00490 → Maltohexaose + Phosphate | cytosol | 2.4.1.1 | malP [b3417] | -
Maltodextrin phosphorylase (maltohexaose) | Maltohexaose + Phosphate + 0.497921 prot_P00490 → D-Glucose 1-phosphate + Maltopentaose | cytosol | 2.4.1.1 | malP [b3417] | -
Maltodextrin phosphorylase (maltoheptaose) (reversible) | D-Glucose 1-phosphate + Maltohexaose + 0.646401 prot_P00490 → Maltoheptaose + Phosphate | cytosol | 2.4.1.1 | malP [b3417] | -
Maltodextrin glucosidase (maltoheptaose) | H2O + Maltoheptaose + 0.018802 prot_P21517 → D-Glucose + Maltohexaose | cytosol | 3.2.1.20 | malZ [b0403] | -
Maltodextrin phosphorylase (maltoheptaose) | Maltoheptaose + Phosphate + 0.770869 prot_P00490 → D-Glucose 1-phosphate + Maltohexaose | cytosol | 2.4.1.1 | malP [b3417] | -
UDPglucose--hexose-1-phosphate uridylyltransferase (reversible) | D-Glucose 1-phosphate + UDPgalactose + 0.0141189 prot_P09148 → Alpha-D-Galactose 1-phosphate + UDPglucose | cytosol | 2.7.7.12 | galT [b0758] | -
Galactokinase (reversible) | ADP + Alpha-D-Galactose 1-phosphate + H+ + 0.0221671 prot_P0A6T3 → ATP + D-Galactose | cytosol | 2.7.1.6 | galK [b0757] | -
Galactokinase | ATP + D-Galactose + 0.078847 prot_P0A6T3 → ADP + Alpha-D-Galactose 1-phosphate + H+ | cytosol | 2.7.1.6 | galK [b0757] | -
UDPglucose--hexose-1-phosphate uridylyltransferase | Alpha-D-Galactose 1-phosphate + UDPglucose + 0.0141189 prot_P09148 → D-Glucose 1-phosphate + UDPgalactose | cytosol | 2.7.7.12 | galT [b0758] | -
UDPglucose 4-epimerase (reversible) | UDPgalactose + 0.0207028 prot_P09147 → UDPglucose | cytosol | 5.1.3.2 | galE [b0759] | -
Alpha,alpha-trehalose-phosphate synthase (UDP-forming) | D-Glucose 6-phosphate + UDPglucose + 2.03999 prot_P31677 → H+ + Alpha,alpha'-Trehalose 6-phosphate + UDP | cytosol | 2.4.1.15 | otsA [b1896] | -
Trehalose-6-phosphate hydrolase | H2O + Alpha,alpha'-Trehalose 6-phosphate + 0.138537 prot_P28904 → D-Glucose 6-phosphate + D-Glucose | cytosol | 3.2.1.93, 3.2.1.122 | treC [b4239] | -
Fructoselysine phosphate deglycase (reversible) | D-Glucose 6-phosphate + L-Lysine + 3.03899 prot_P0AC00 → Fructoselysine Phosphate + H2O | cytosol | - | frlB [b3371] | -
Fructoselysine phosphate deglycase | Fructoselysine Phosphate + H2O + 2.32155 prot_P0AC00 → D-Glucose 6-phosphate + L-Lysine | cytosol | - | frlB [b3371] | -
Trehalose-phosphatase | H2O + Alpha,alpha'-Trehalose 6-phosphate + 0.55508 prot_P31678 → Phosphate + Trehalose | cytosol | 3.1.3.12 | otsB [b1897] | -
Alpha,alpha-trehalase | H2O + Trehalose + 0.0889126 prot_P62601 → 2 D-Glucose | cytosol | 3.2.1.28 | treF [b3519] | -
UDPglucose 4-epimerase | UDPglucose + 0.00831927 prot_P09147 → UDPgalactose | cytosol | 5.1.3.2 | galE [b0759] | -
Alpha-amylase (periplasm) | 1,4-alpha-D-glucan [periplasm] + 0.00449389 prot_P25718 [cytosol] → Maltohexaose [periplasm] | several | - | malS [b3571] | -
N-acetylmuramate 6-phosphate hydrolase | N-acetylmuramate 6-phosphate + H2O + 1.52144 prot_P76535 → N-Acetyl-D-glucosamine 6-phosphate + D-Lactate | cytosol | 4.2.1.126 | murQ [b2428] | -
N-acetylglucosamine-6-phosphate deacetylase | N-Acetyl-D-glucosamine 6-phosphate + H2O + 0.141956 prot_P0AF18 → Acetate + D-Glucosamine 6-phosphate | cytosol | 3.5.1.25 | nagA [b0677] | -
Glucosamine-6-phosphate deaminase | D-Glucosamine 6-phosphate + H2O + 0.00266583 prot_P0A759 → D-Fructose 6-phosphate + Ammonium | cytosol | 3.5.99.6 | nagB [b0678] | -
N-acetylmannosamine 6-phosphate epimerase (reversible) | N-Acetyl-D-glucosamine 6-phosphate + 0.748817 prot_P0A761 → N-Acetyl-D-mannosamine 6-phosphate | cytosol | 5.1.3.9 | nanE [b3223] | -
N-acetylmannosamine 6-phosphate epimerase | N-Acetyl-D-mannosamine 6-phosphate + 0.916052 prot_P0A761 → N-Acetyl-D-glucosamine 6-phosphate | cytosol | 5.1.3.9 | nanE [b3223] | -
N-Acetylneuraminate lyase | N-Acetylneuraminate + 0.748232 prot_P0A6L4 → N-Acetyl-D-mannosamine + Pyruvate | cytosol | 4.1.3.3 | nanA [b3225] | -
N-acetyl-D-mannosamine kinase | N-Acetyl-D-mannosamine + ATP + 0.120782 prot_P45425 → N-Acetyl-D-mannosamine 6-phosphate + ADP + H+ | cytosol | 2.7.1.60 | nanK [b3222] | -
Adenosine hydrolase | Adenosine + H2O + 0.522816 prot_P22564 → Adenine + D-Ribose | cytosol | 3.2.2.8, 3.2.2.7, 3.2.2.1 | rihC [b0030] | -
Ribokinase | ATP + D-Ribose + 0.187612 prot_P0A9J6 → ADP + H+ + Alpha-D-Ribose 5-phosphate | cytosol | 2.7.1.15 | rbsK [b3752] | -
Phosphopentomutase (reversible) | Alpha-D-Ribose 5-phosphate + 0.113212 prot_P0A6K6 → Alpha-D-Ribose 1-phosphate | cytosol | 5.4.2.7, 5.4.2.2 | deoB [b4383] | -
Phosphopentomutase | Alpha-D-Ribose 1-phosphate + 0.113212 prot_P0A6K6 → Alpha-D-Ribose 5-phosphate | cytosol | 5.4.2.7, 5.4.2.2 | deoB [b4383] | -
Ribose 1-phosphokinase | ATP + Alpha-D-Ribose 1-phosphate → ADP + H+ + D-Ribose 1,5-bisphosphate | cytosol | - | - | -
Ribose-1,5-bisphosphokinase | ATP + D-Ribose 1,5-bisphosphate + 1.77134 prot_P16690 → ADP + 5-Phospho-alpha-D-ribose 1-diphosphate | cytosol | 2.7.4.23 | phnN [b4094] | -
Aldehyde dehydrogenase (butanal, NAD) | Butanal + H2O + NAD+ → Butyrate (n-C4:0) + 2 H+ + NADH | cytosol | - | - | -
Allose kinase | D-Allose + ATP + 0.199888 prot_P32718 → ADP + D-Allose 6-phosphate + H+ | cytosol | 2.7.1.55 | alsK [b4084] | -
?-D-ribose 1-methylphosphonate 5-triphosphate synthase | ATP + Methylphosphonic acid + 0.343125 prot_P16679 + 0.539625 prot_P16687 + 0.292042 prot_P16686 + 0.229722 prot_P16685 → Adenine + ?-D-ribose-1-methylphosphonate-5-triphosphate | cytosol | - | phnL [b4096] and phnH [b4100] and phnI [b4099] and phnG [b4101] | -
RPnTP hydrolase | H2O + ?-D-ribose-1-methylphosphonate-5-triphosphate + 0.00782134 prot_P16689 → H+ + Diphosphate + ?-D-ribose-1-methylphosphonate 5-phosphate | cytosol | - | phnM [b4095] | -
Carbon-phosphorous lyase | ?-D-ribose-1-methylphosphonate 5-phosphate + 0.0645681 prot_P16688 → Methane + 5-phospho-?-D-ribose 1,2-cyclic phosphate | cytosol | - | phnJ [b4098] | -
5-phospho-?-D-ribosyl 1,2-cyclic phosphate phosphodiesterase | H2O + 5-phospho-?-D-ribose 1,2-cyclic phosphate + 1.88672 prot_P16692 → H+ + D-Ribose 1,5-bisphosphate | cytosol | - | phnP [b4092] | -
L-ascorbate 6-phosphate lactonase | L-ascorbate-6-phosphate + H2O + 1.28021 prot_P39300 → 3-keto-L-gulonate-6-phosphate + H+ | cytosol | 3.1.1.- | ulaG [b4192] | -
7-?-hydroxysteroid dehydrogenase | Cholate c + NAD+ + 0.0492623 prot_P0AET8 → 3?,12?-dihydroxy-7-oxo-5?-cholan-24-oate + H+ + NADH | cytosol | - | hdhA [b1619] | -
Cinnamate dioxygenase | Trans-Cinnamate + H+ + NADH + O2 + 0.0787997 prot_P0ABR5 + 0.0317286 prot_Q47140 + 0.017467 prot_P0ABW0 + 0.0678051 prot_P77650 → Cis-3-(3-carboxyethenyl)-3,5-cyclohexadiene-1,2-diol + NAD+ | cytosol | 1.14.12.19 | hcaD [b2542] and hcaE [b2538] and hcaC [b2540] and hcaF [b2539] | -
2,3-dihydroxycinnamate dehydrogenase | Cis-3-(3-carboxyethenyl)-3,5-cyclohexadiene-1,2-diol + NAD+ + 2.25559 prot_P0CI31 → 2,3-dihydroxicinnamic acid + H+ + NADH | cytosol | 1.3.1.87 | hcaB [b2541] | -

Subsystem: Alternate Carbon Metabolism